One subsystem of KBase model GCF_000304735.1, a genome-scale metabolic model of Borreliella afzelii HLJ01: 3 reactions.
The model file names no subsystems; reactions are grouped by the subsystem or pathway that their identifiers have in BiGG, VMH, KEGG or MetaCyc, so a group may be only a fragment of its pathway.

1. L-Kynurenine hydrolase, EC 3.7.1.3
   L-Alanine + H+ + Anthranilate => H2O + L-Kynurenine  (cytosol)

2. N-Formyl-L-kynurenine amidohydrolase, EC 3.5.1.9
   Formate + H+ + L-Kynurenine => H2O + N-Formylkynurenine  (cytosol)

3. L-tryptophan:oxygen 2,3-oxidoreductase (decyclizing), EC 1.13.11.11, 1.13.11.52
   N-Formylkynurenine => O2 + L-Tryptophan  (cytosol)

Subsystem: Tryptophan metabolism